A KEGG organism pathway
Organism: Kitasatospora sp. NA04385 (Prokaryotes > Bacteria > Actinomycetota > Kitasatospora)
The steps and any description are KEGG's general ones. This genome's genes are matched to them by orthology.
Only part of this genome's gene assignments is listed here.

[Reactions]
* 3-Hydroxy-L-kynurenine => 3-Hydroxyanthranilate. 3-Hydroxy-L-kynurenine + H2O <=> 3-Hydroxyanthranilate + L-Alanine (R02668, EC 3.7.1.3). Catalysed by kynureninase: kynU (HUT16_10405).
* 3-Hydroxyanthranilate => Cinnavalininate. 2 3-Hydroxyanthranilate + 4 Oxygen <=> Cinnavalininate + 2 Superoxide + 2 Hydrogen peroxide + 2 H+ (R02670, EC 1.11.1.21, 1.11.1.6). Catalysed by catalase: HUT16_02105, HUT16_07755; catalase-peroxidase: katG (HUT16_07605).
* Indole-3-acetaldehyde => Indole-3-acetate. Indole-3-acetaldehyde + NAD+ + H2O <=> Indole-3-acetate + NADH + H+ (R02678, EC 1.2.1.3). Catalysed by aldehyde dehydrogenase (NAD+): HUT16_08710, HUT16_13020.
* (Indol-3-yl)acetamide => Indole-3-acetate. (Indol-3-yl)acetamide + H2O <=> Indole-3-acetate + Ammonia (R03096, EC 3.5.1.4). Catalysed by amidase: HUT16_04810.
* L-Formylkynurenine => Formylanthranilate. L-Formylkynurenine + H2O <=> Formylanthranilate + L-Alanine (R03936, EC 3.7.1.3). Catalysed by kynureninase: kynU.
* L-Kynurenine => Anthranilate. L-Kynurenine + H2O <=> Anthranilate + L-Alanine (R00987, EC 3.7.1.3). Catalysed by kynureninase: kynU.
* 2-Oxoadipate => Glutaryl-CoA. 2-Oxoadipate + CoA + NAD+ <=> Glutaryl-CoA + CO2 + NADH + H+ (R01933, EC 1.2.1.-). Catalysed by dihydrolipoyl dehydrogenase: lpdA (HUT16_09540), lpdA (HUT16_28900).
* Glutaryl-CoA => Crotonoyl-CoA. Glutaryl-CoA + Electron-transferring flavoprotein <=> Crotonoyl-CoA + Reduced electron-transferring flavoprotein + CO2 (R02488, EC 1.3.8.6). Catalysed by glutaryl-CoA dehydrogenase: HUT16_29275.
* Crotonoyl-CoA => (S)-3-Hydroxybutanoyl-CoA. (S)-3-Hydroxybutanoyl-CoA <=> Crotonoyl-CoA + H2O (R03026, EC 4.2.1.17). Catalysed by enoyl-CoA hydratase: HUT16_29225; 3-hydroxyacyl-CoA dehydrogenase / enoyl-CoA hydratase / 3-hydroxybutyryl-CoA epimerase: HUT16_07945.
* (S)-3-Hydroxybutanoyl-CoA => Acetoacetyl-CoA. (S)-3-Hydroxybutanoyl-CoA + NAD+ <=> Acetoacetyl-CoA + NADH + H+ (R01975, EC 1.1.1.35). Catalysed by 3-hydroxyacyl-CoA dehydrogenase / enoyl-CoA hydratase / 3-hydroxybutyryl-CoA epimerase: HUT16_07945.
* Acetoacetyl-CoA => Acetyl-CoA. 2 Acetyl-CoA <=> CoA + Acetoacetyl-CoA (R00238, EC 2.3.1.9). Catalysed by acetyl-CoA C-acetyltransferase: HUT16_23205.
* 5-Hydroxyindoleacetaldehyde => 5-Hydroxyindoleacetate. 5-Hydroxyindoleacetaldehyde + NAD+ + H2O <=> 5-Hydroxyindoleacetate + H+ + NADH (R04903, EC 1.2.1.3). Catalysed by aldehyde dehydrogenase (NAD+): HUT16_08710, HUT16_13020.

Name of this pathway: Tryptophan metabolism - Kitasatospora sp. NA04385
KEGG pathway kis00380
Class: Metabolism > Amino acid metabolism
